One subsystem of GCA_010120595.1 (dienerlab/2026_strain_course), a genome-scale metabolic model of an organism or community that the file does not name: 7 reactions and 4 genes.

- H2O + L-Glutamine → NH3 + L-Glutamate in the cytosol. L-Glutamine amidohydrolase (EC 3.5.1.38, 3.5.1.2), encoded by CP038020_1_1765. KEGG R00256; MetaNetX MNXR100030.
- H2O + D-Glutamine → NH3 + D-Glutamate in the cytosol. D-Glutamine amidohydrolase (EC 3.5.1.38, 3.5.1.2), encoded by CP038020_1_1765. KEGG R01579; MetaNetX MNXR107063.
- H2O + L-Asparagine → NH3 + L-Aspartate in the cytosol. L-Asparagine amidohydrolase (EC 3.5.1.38, 3.5.1.2), encoded by CP038020_1_1765. KEGG R00485; MetaNetX MNXR96056.
- L-Aspartate → NH3 + Fumarate in the cytosol. L-Aspartate ammonia-lyase (EC 3.5.1.38, 3.5.1.2), encoded by CP038020_1_1765. KEGG R00490; MetaNetX MNXR96099.
- ATP + L-Aspartate + tRNA(Asn) → PPi + H+ + AMP + Asp-tRNA(Asn) in the cytosol. L-Aspartate:tRNAAsn ligase (AMP-forming) (EC 6.1.1.23, 6.1.1.12), encoded by CP038020_1_353. KEGG R03647; MetaNetX MNXR96102.
- 2 H2O + ATP + L-Glutamine + Asp-tRNA(Asn) → Phosphate + 2 H+ + ADP + L-Glutamate + L-Asparagine + tRNA(Asn) in the cytosol. asparaginyl-tRNA synthase (glutamine-hydrolysing) (EC 6.3.5.6), encoded by CP038020_1_2196 and CP038020_1_2197.
- ATP + L-Aspartate + tRNA(Asp) ⇌ PPi + H+ + AMP + L-Aspartyl-tRNA(Asp) in the cytosol. L-Aspartate:tRNA(Asp) ligase (AMP-forming) (EC 6.1.1.23, 6.1.1.12), encoded by CP038020_1_353. KEGG R05577; MetaNetX MNXR96101.

Subsystem: L-asparagine biosynthesis III (tRNA-dependent)